One subsystem of BiGGr 562_61702, a genome-scale metabolic model of Escherichia coli (genome 562.61702): 24 reactions and 24 genes.
The model file names no subsystems; reactions are grouped by the subsystem or pathway that their identifiers have in BiGG, VMH, KEGG or MetaCyc, so a group may be only a fragment of its pathway.

1. 3-deoxy-D-arabino-heptulosonate 7-phosphate synthetase, EC 2.5.1.54
   D-erythrose 4-phosphate(2-) + H2O + phosphonatoenolpyruvate → 7-phospho-2-dehydro-3-deoxy-D-arabino-heptonate + phosphate  (cytosol)
   Genes: HBOKIJIA_03300 or HBOKIJIA_01301 or HBOKIJIA_02413

2. 3-dehydroquinate synthase, EC 4.2.3.4
   7-phospho-2-dehydro-3-deoxy-D-arabino-heptonate → 3-dehydroquinate + phosphate  (cytosol)
   Genes: HBOKIJIA_04110

3. 3-dehydroquinate dehydratase, irreversible, EC 4.2.1.10
   3-dehydroquinate → 3-dehydroshikimate + H2O  (cytosol)
   Genes: HBOKIJIA_02402

4. shikimate dehydrogenase, EC 1.1.1.25, 1.1.1.282
   3-dehydroshikimate + hydron + NADPH(4-) ⇌ NADP(3-) + shikimate  (cytosol)
   Genes: HBOKIJIA_04021 or HBOKIJIA_02401

5. Quinate dehydrogenase (NADP)
   NADP(3-) + (-)-quinic acid → 3-dehydroquinate + 2 hydron + NADPH(4-)  (cytosol)
   Genes: HBOKIJIA_02401

6. indole-3-glycerol-phosphate synthase, EC 4.1.1.48
   1-(2-carboxylatophenylamino)-1-deoxy-D-ribulose 5-phosphate(3-) + hydron → (1S,2R)-1-C-(indol-3-yl)glycerol 3-phosphate(2-) + CO2 + H2O  (cytosol)
   Genes: HBOKIJIA_01919

7. tryptophan synthase (indoleglycerol phosphate), EC 4.1.2.8, 4.2.1.20
   (1S,2R)-1-C-(indol-3-yl)glycerol 3-phosphate(2-) → glyceraldehyde 3-phosphate(2-) + 3H-indole  (cytosol)
   Genes: HBOKIJIA_01917 and HBOKIJIA_01918

8. Tryptophanase (L-tryptophan), EC 4.1.99.1
   H2O + L-tryptophan zwitterion ⇌ 3H-indole + ammonium + pyruvate  (cytosol)
   Genes: HBOKIJIA_04446

9. tryptophan synthase (indole), EC 4.2.1.122, 4.2.1.20
   3H-indole + L-serine → H2O + L-tryptophan zwitterion  (cytosol)
   Genes: HBOKIJIA_01917 and HBOKIJIA_01918

10. tryptophan synthase (indoleglycerol phosphate), EC 4.2.1.20
   (1S,2R)-1-C-(indol-3-yl)glycerol 3-phosphate(2-) + L-serine → glyceraldehyde 3-phosphate(2-) + H2O + L-tryptophan zwitterion  (cytosol)
   Genes: HBOKIJIA_01917 and HBOKIJIA_01918

11. prephenate dehydratase, EC 4.2.1.51, 4.2.1.91
   hydron + prephenate(2-) → CO2 + H2O + keto-phenylpyruvate  (cytosol)
   Genes: HBOKIJIA_03298

12. phenylalanine transaminase, EC 2.6.1.1, 2.6.1.5, 2.6.1.57
   2-oxoglutarate(2-) + L-phenylalanine zwitterion ⇌ L-glutamate(1-) + keto-phenylpyruvate  (cytosol)
   Genes: HBOKIJIA_00186 or HBOKIJIA_01545 or HBOKIJIA_04523

13. tyrosine transaminase, EC 2.6.1.1, 2.6.1.5, 2.6.1.57
   2-oxoglutarate(2-) + L-tyrosine ⇌ 3-(4-hydroxyphenyl)pyruvate + L-glutamate(1-)  (cytosol)
   Genes: HBOKIJIA_00186 or HBOKIJIA_01545 or HBOKIJIA_04523

14. shikimate kinase, EC 2.7.1.71
   ATP(4-) + shikimate → ADP(3-) + hydron + 3-phosphonatoshikimate(3-)  (cytosol)
   Genes: HBOKIJIA_04111 or HBOKIJIA_00952

15. 3-phosphoshikimate 1-carboxyvinyltransferase, EC 2.5.1.19
   phosphonatoenolpyruvate + 3-phosphonatoshikimate(3-) ⇌ 5-O-(1-carboxylatovinyl)-3-phosphonatoshikimate + phosphate  (cytosol)
   Genes: HBOKIJIA_01524

16. chorismate synthase, EC 4.2.3.5
   5-O-(1-carboxylatovinyl)-3-phosphonatoshikimate → chorismate(2-) + phosphate  (cytosol)
   Genes: HBOKIJIA_03032

17. anthranilate synthase, EC 4.1.3.27
   chorismate(2-) + L-glutamine → anthranilate + L-glutamate(1-) + hydron + pyruvate  (cytosol)
   Genes: HBOKIJIA_01920 and HBOKIJIA_01921

18. anthranilate phosphoribosyltransferase, EC 2.4.2.18
   anthranilate + 5-O-phosphonato-alpha-D-ribofuranosyl diphosphate(5-) → diphosphate(3-) + N-(5-phosphonato-beta-D-ribosyl)anthranilate  (cytosol)
   Genes: HBOKIJIA_01920

19. phosphoribosylanthranilate isomerase (irreversible), EC 5.3.1.24
   N-(5-phosphonato-beta-D-ribosyl)anthranilate → 1-(2-carboxylatophenylamino)-1-deoxy-D-ribulose 5-phosphate(3-)  (cytosol)
   Genes: HBOKIJIA_01919

20. acetyl-CoA:anthranilate acetyltransferase
   acetyl-CoA(4-) + anthranilate → N-acetylanthranilate + coenzyme A(4-)  (cytosol)
   Genes: HBOKIJIA_02141

21. chorismate mutase, EC 5.4.99.5
   chorismate(2-) → prephenate(2-)  (cytosol)
   Genes: HBOKIJIA_03298 or HBOKIJIA_03299

22. prephenate dehydrogenase, EC 1.3.1.12
   NAD(1-) + prephenate(2-) → 3-(4-hydroxyphenyl)pyruvate + CO2 + NADH(2-)  (cytosol)
   Genes: HBOKIJIA_03299

23. phospho-L-tyrosine phosphatase (periplasmic)
   H2O + O(4)-phosphonatotyrosine(2-) → phosphate + L-tyrosine  (periplasm)
   Genes: HBOKIJIA_00188

24. Quinate dehydrogenase, EC 1.1.1.24, 1.1.1.282
   NAD(1-) + (-)-quinic acid → 3-dehydroquinate + 2 hydron + NADH(2-)  (cytosol)
   Genes: HBOKIJIA_02401

Genes: HBOKIJIA_04021, HBOKIJIA_02401, HBOKIJIA_04446, HBOKIJIA_01917, HBOKIJIA_01918, HBOKIJIA_01524, HBOKIJIA_01920, HBOKIJIA_01921, HBOKIJIA_03298, HBOKIJIA_03299, HBOKIJIA_03032, HBOKIJIA_01919, HBOKIJIA_02402, HBOKIJIA_03300, HBOKIJIA_01301, HBOKIJIA_02413, HBOKIJIA_00186, HBOKIJIA_01545, HBOKIJIA_04523, HBOKIJIA_02141, HBOKIJIA_00188, HBOKIJIA_04111, HBOKIJIA_00952, HBOKIJIA_04110

Subsystem: Tyrosine, Tryptophan, and Phenylalanine Metabolism